Aminosugar metabolism in Salmonella enterica subsp enterica serovar Agona str 07 O 05
Subsystem of AGORA2 Salmonella enterica subsp enterica serovar Agona str 07 O 05, a genome-scale metabolic model of Salmonella enterica subsp enterica serovar Agona str 07 O 05, version 2.01. It holds 20 reactions and 29 genes.

1. N-Acetylneuraminate lyase (ACNML), EC 4.1.3.3
   N-acetylneuraminate → N-acetyl-D-mannosamine + Pyruvate  (cytosol)
   Genes: (WP_001029668.1 or SA07_RS12635) or (WP_001029668.1 or SA07_RS12635)
   Rhea 23299; KEGG R01811; MetaNetX MNXR95296

2. N-Acetyl-D-Mannosamine Kinase (AMANK), EC 2.7.1.60
   N-acetyl-D-mannosamine + ATP → N-acetyl-D-mannosamine 6-phosphate(2-) + ADP + H+  (cytosol)
   Genes: SA07_RS12620 or WP_000208983.1
   Rhea 25256; KEGG R02705; MetaNetX MNXR95805

3. N-acetylmannosamine 6-phosphate epimerase (AMANAPEr), EC 5.1.3.9
   N-acetyl-D-mannosamine 6-phosphate(2-) ⇌ N-acetyl-D-glucosamine 6-phosphate(2-)  (cytosol)
   Genes: SA07_RS12625 or WP_000054439.1
   MetaNetX MNXR81674

4. Phosphoacetylglucosamine Mutase (ACGAMPM), EC 5.4.2.3
   N-acetyl-D-glucosamine 6-phosphate(2-) ⇌ N-Acetyl-D-glucosamine 1-phosphate  (cytosol)
   Genes: WP_000816454.1 or SA07_RS24290
   MetaNetX MNXR95250

5. UDP-N-Acetylglucosamine Diphosphorylase (UAGDP), EC 2.7.7.23
   N-Acetyl-D-glucosamine 1-phosphate + H+ + UTP → Diphosphate + UDP-N-acetyl-alpha-D-glucosamine(2-)  (cytosol)
   Genes: 1265611.3.4158_5_4.peg
   MetaNetX MNXR105033

6. UDP-N-acetylglucosamine 2-epimerase (UAG2E), EC 5.1.3.14
   UDP-N-acetyl-alpha-D-glucosamine(2-) ⇌ UDP-N-acetyl-D-mannosamine  (cytosol)
   Genes: SA07_RS25360
   MetaNetX MNXR55976

7. UDP-N-acetyl-D-mannosamine oxidoreductase (UACMAMO), EC 1.1.1.336
   H2O + 2 NAD+ + UDP-N-acetyl-D-mannosamine → 3 H+ + 2 NADH + UDP-N-acetyl-D-mannosaminouronate  (cytosol)
   Genes: SA07_RS25365 or WP_000011233.1
   MetaNetX MNXR55975

8. UDP-N-acetyl-D-glucosamine 2-epimerase (Hydrolysis) (UAG2EMA), EC 3.2.1.183, 5.1.3.14, 5.1.3.7
   H2O + UDP-N-acetyl-alpha-D-glucosamine(2-) ⇌ N-acetyl-D-mannosamine + H+ + UDP  (cytosol)
   Genes: SA07_RS25360
   KEGG R00414; MetaNetX MNXR105025

9. N-Acetyl-D-mannosamine 6-phosphate hydrolase (AMAPH)
   N-acetyl-D-mannosamine + phosphate ⇌ N-acetyl-D-mannosamine 6-phosphate(2-) + H2O  (cytosol)
   Genes: WP_000830109.1

10. UDP-N-Acetylglucosamine 4-Epimerase (UAG4E), EC 5.1.3.7
   UDP-N-acetyl-alpha-D-glucosamine(2-) ⇌ UDP-N-acetyl-D-galactosamine(2-)  (cytosol)
   Genes: SA07_RS26425 or (SA07_RS21040 or WP_001265467.1 or SA07_RS26425)
   MetaNetX MNXR55978

11. UDP-N-acetylglucosamine acyltransferase (UAGAAT), EC 2.3.1.129
   (R)-3-Hydroxytetradecanoyl-[acyl-carrier protein] + UDP-N-acetyl-alpha-D-glucosamine(2-) ⇌ acyl carrier protein + UDP-3-O-(3-hydroxytetradecanoyl)-N-acetylglucosamine  (cytosol)
   Genes: WP_000565950.1 or SA07_RS28240
   MetaNetX MNXR38095

12. UDP-N-acetylglucosamine 1-carboxyvinyltransferase (EC 2.5.1.7) (UAGCVT_r)
   Phosphoenolpyruvate + UDP-N-acetyl-alpha-D-glucosamine(2-) ⇌ phosphate + UDP-N-acetyl-3-O-(1-carboxyvinyl)-D-glucosamine  (cytosol)
   Genes: WP_000357288.1 or SA07_RS12475
   MetaNetX MNXR55980

13. N-Acetylglucosamine-6-Phosphate Deacetylase (AGDC), EC 3.5.1.25
   N-acetyl-D-glucosamine 6-phosphate(2-) + H2O → Acetate + D-Glucosamine 6-phosphate  (cytosol)
   Genes: SA07_RS16095 or WP_000271186.1
   Rhea 22939; KEGG R02059; MetaNetX MNXR95528

14. Glucosamine-6-Phosphate Deaminase (G6PDA), EC 3.5.99.6
   D-Glucosamine 6-phosphate + H2O → D-Fructose 6-phosphate + Ammonium  (cytosol)
   Genes: SA07_RS16090 or WP_001237059.1
   Rhea 12175; KEGG R00765; MetaNetX MNXR99905

15. Glutamine-Fructose-6-Phosphate Transaminase (GF6PTA), EC 2.6.1.16
   D-Fructose 6-phosphate + L-glutamine → D-Glucosamine 6-phosphate + L-glutamate  (cytosol)
   Genes: 1265611.3.4159.peg
   MetaNetX MNXR100107

16. Hexosaminidase (AHEXASE3), EC 3.2.1.52
   N,N-diacetylchitobiose + H2O ⇌ 2 N-acetyl-D-glucosamine  (cytosol)
   Genes: WP_000529340.1
   MetaNetX MNXR5635

17. N-Acetylglucosamine Kinase (ACGAMK), EC 2.7.1.59
   N-acetyl-D-glucosamine + ATP → N-acetyl-D-glucosamine 6-phosphate(2-) + ADP + H+  (cytosol)
   Rhea 17420; KEGG R01201; MetaNetX MNXR95249

18. CDPglucose 4,6-hydro-lyase (CDPGHL), EC 4.2.1.45
   CDPglucose → CDP-4-dehydro-6-deoxy-D-glucose + H2O  (cytosol)
   Genes: SA07_RS21030 or (SA07_RS26355 or WP_001115217.1)
   MetaNetX MNXR15051

19. UDPglucosamine 4-epimerase (G4E)
   UDP-glucosamine ⇌ UDP-galactosamine  (cytosol)
   Genes: SA07_RS26425 or WP_001265467.1 or SA07_RS21040

20. Hexokinase (D-Glucosamine:ATP) (HEX10), EC 2.7.1.1, 2.7.1.8
   ATP + D-Glucosamine → ADP + D-Glucosamine 6-phosphate + H+  (cytosol)
   Rhea 10951; KEGG R01961; MetaNetX MNXR100613